Sphingolipid metabolism in an organism or community that the file does not name
Subsystem of Vculicisfloridensis (maureencarey/paradigm), a genome-scale metabolic model of an organism or community that the file does not name. It holds 3 reactions and 3 genes.
The model file names no subsystems; reactions are grouped by the subsystem or pathway that their identifiers have in BiGG, VMH, KEGG or MetaCyc, so a group may be only a fragment of its pathway.

- H+ + Palmitoyl-CoA (n-C16:0CoA) + L-Serine -> 3 Dehydrosphinganine + CO2 + CoA in the cytosol. Serine C palmitoyltransferase (EC 2.3.1.50), encoded by VCUG_00169-t26_1-p1 and VCUG_02059-t26_1-p1.
- Ceramide 2 Phytosphingosinen C240 + H+ + NADPH + O2 -> Ceramide 3 Phytosphingosinen C240OH + H2O + NADP+ in the cytosol. Ceramide 3 synthase  24C, encoded by VCUG_02574-t26_1-p1.
- Ceramide 2 Phytosphingosinen C260 + H+ + NADPH + O2 -> Ceramide 3 Phytosphingosinen C260OH + H2O + NADP+ in the cytosol. Ceramide 3 synthase  26C, encoded by VCUG_02574-t26_1-p1.